L-isoleucine biosynthesis IV in an organism or community that the file does not name
Subsystem of GCA_002959915.1 (dienerlab/2026_strain_course), a genome-scale metabolic model of an organism or community that the file does not name. It holds 15 reactions and 6 genes.

reaction | equation | compartment | EC | gene rule | PMID
L-Leucine:2-oxoglutarate aminotransferase | 2-Oxoglutarate + L-Leucine ⇌ L-Glutamate + 4MOP | cytosol | 2.6.1.42 | PPDE01000008_1_135 | -
L-Valine:2-oxoglutarate aminotransferase | 2-Oxoglutarate + L-Valine ⇌ L-Glutamate + 3-Methyl-2-oxobutanoate | cytosol | 2.6.1.42 | PPDE01000008_1_135 | -
L-Isoleucine:2-oxoglutarate aminotransferase | 2-Oxoglutarate + L-Isoleucine ⇌ L-Glutamate + 3MOP | cytosol | 2.6.1.42 | PPDE01000008_1_135 | -
2,3-Dihydroxy-3-methylbutanoate hydro-lyase | 2,3-Dihydroxy-isovalerate → H2O + 3-Methyl-2-oxobutanoate | cytosol | 4.2.1.9 | PPDE01000003_1_253 | -
(R)-2,3-Dihydroxy-3-methylbutanoate hydro-lyase | (2R)-2,3-dihydroxy-3-methylbutanoate → H2O + 3-Methyl-2-oxobutanoate | cytosol | 4.2.1.9 | PPDE01000003_1_253 | -
pyruvate:pyruvate acetaldehydetransferase (decarboxylating) | H+ + 2 Pyruvate → CO2 + ALCTT | cytosol | 2.2.1.6 | PPDE01000003_1_255 or PPDE01000008_1_352 or PPDE01000010_1_22 | -
2-Acetolactate pyruvate-lyase (carboxylating) | ALCTT + TPP ⇌ Pyruvate + 2-Hydroxyethyl-ThPP | cytosol | 2.2.1.6 | PPDE01000003_1_255 or PPDE01000008_1_352 or PPDE01000010_1_22 | -
pyruvate:thiamin diphosphate acetaldehydetransferase (decarboxylating) | H+ + Pyruvate + TPP → CO2 + 2-Hydroxyethyl-ThPP | cytosol | 2.2.1.6 | PPDE01000003_1_255 or PPDE01000008_1_352 or PPDE01000010_1_22 | -
(S)-2-Aceto-2-hydroxybutanoate pyruvate-lyase (carboxylating) | 2-Hydroxyethyl-ThPP + 2-Oxobutyrate ⇌ TPP + 2-Aceto-2-hydroxybutanoate | cytosol | 2.2.1.6 | PPDE01000003_1_255 or PPDE01000008_1_352 or PPDE01000010_1_22 | -
(S)-2-Acetolactate pyruvate-lyase (carboxylating) | TPP + (2S)-2-hydroxy-2-methyl-3-oxobutanoate ⇌ Pyruvate + 2-Hydroxyethyl-ThPP | cytosol | 2.2.1.6 | PPDE01000003_1_255 or PPDE01000008_1_352 or PPDE01000010_1_22 | -
pyruvate:2-oxobutanoate acetaldehydetransferase (decarboxylating) | H+ + Pyruvate + 2-Oxobutyrate → CO2 + 2-Aceto-2-hydroxybutanoate | cytosol | 2.2.1.6 | PPDE01000003_1_255 or PPDE01000008_1_352 or PPDE01000010_1_22 | -
ketol-acid reductoisomerase (2-Acetolactate) | H+ + NADPH + 2-Aceto-2-hydroxybutanoate ⇌ NADP + 2,3-Dihydroxy-3-methylvalerate | cytosol | 1.1.1.86 | PPDE01000003_1_258 | -
(R)-2,3-Dihydroxy-3-methylpentanoate hydro-lyase | 2,3-Dihydroxy-3-methylvalerate → H2O + 3MOP | cytosol | 4.2.1.9 | PPDE01000003_1_253 | -
dihydroxy-acid dehydratase (2,3-dihydroxy-3-methylpentanoate) | 2,3-Dihydroxy-3-methylvalerate → H2O + (R)-2-Oxo-3-methylpentanoate | cytosol | 4.2.1.9 | PPDE01000003_1_253 | -
pyruvate:pyruvate acetaldehydetransferase (decarboxylating) | H+ + 2 Pyruvate → CO2 + (2S)-2-hydroxy-2-methyl-3-oxobutanoate | cytosol | 2.2.1.6 | PPDE01000003_1_255 or PPDE01000008_1_352 or PPDE01000010_1_22 | -

Genes: PPDE01000003_1_255, PPDE01000008_1_352, PPDE01000010_1_22, PPDE01000008_1_135, PPDE01000003_1_253, PPDE01000003_1_258